One subsystem of AGORA2 Streptococcus pneumoniae BS397, a genome-scale metabolic model of Streptococcus pneumoniae BS397, version 2.01: 3 reactions.

- Water + hyaluronan -> D-glucuronate + hyaluronan degradation product 1 in the extracellular space. beta-glucuronidase, hyaluronan degradation (EC 3.2.1.31), no gene assigned.
- Water + hyaluronan degradation product 1 -> N-acetyl-D-glucosamine + hyaluronan biosynthesis, precursor 1 in the extracellular space. beta-N-acetylhexosaminidase, hyaluronan degradation (EC 3.2.1.52), no gene assigned.
- 2 Water + hyaluronan biosynthesis, precursor 1 -> N-acetyl-D-glucosamine + D-glucuronate in the extracellular space. beta-glucuronidase, hyaluronan degradation (EC 3.2.1.31), no gene assigned.

Subsystem: Hyaluronan metabolism